L-lysine biosynthesis I in an organism or community that the file does not name
Subsystem of filtered-Reactions.tbl (DriesClose/Validation-PaRMMoSaHN), a genome-scale metabolic model of an organism or community that the file does not name. It holds 7 reactions and 8 genes.

- ATP + L-Aspartate <-> ADP + 4-Phospho-L-aspartate in the cytosol. ATP:L-aspartate 4-phosphotransferase (EC 2.7.2.4), encoded by BPNJPA_10380.
- Phosphate + NADP + L-Aspartate4-semialdehyde <-> H+ + NADPH + 4-Phospho-L-aspartate in the cytosol. L-Aspartate-4-semialdehyde:NADP+ oxidoreductase (phosphorylating) (EC 1.2.1.11), encoded by BPNJPA_05035.
- Pyruvate + L-Aspartate4-semialdehyde -> H+ + H2O + (2S,4S)-4-Hydroxy-2,3,4,5-tetrahydrodipicolinate in the cytosol. L-Aspartate-4-semialdehyde hydro-lyase (adding pyruvate and cyclizing) (EC 4.3.3.7, 4.2.1.52), encoded by BPNJPA_10430.
- H+ + NADH + (2S,4S)-4-Hydroxy-2,3,4,5-tetrahydrodipicolinate -> H2O + NAD + tetrahydrodipicolinate in the cytosol. 2,3,4,5-Tetrahydrodipicolinate:NAD+ oxidoreductase (EC 1.17.1.8, 1.3.1.26), encoded by BPNJPA_10425.
- H+ + NADPH + (2S,4S)-4-Hydroxy-2,3,4,5-tetrahydrodipicolinate -> H2O + NADP + tetrahydrodipicolinate in the cytosol. 2,3,4,5-Tetrahydrodipicolinate:NADP+ oxidoreductase (EC 1.17.1.8, 1.3.1.26), encoded by BPNJPA_10425.
- LL-2,6-Diaminopimelate <-> meso-2,6-Diaminopimelate in the cytosol. LL-2,6-Diaminoheptanedioate 2-epimerase (EC 5.1.1.7), encoded by BPNJPA_10590 or BPNJPA_12085 or BPNJPA_13435.
- 2-Oxoglutarate + N-Succinyl-L-2,6-diaminopimelate <-> L-Glutamate + N-Succinyl-L-2-amino-6-oxopimelate in the cytosol. N-Succinyl-L-2,6-diaminoheptanedioate:2-oxoglutarate amino-transferase (EC 2.6.1.17), encoded by BPNJPA_09905.

Genes: BPNJPA_10380, BPNJPA_05035, BPNJPA_10430, BPNJPA_10590, BPNJPA_12085, BPNJPA_13435, BPNJPA_10425, BPNJPA_09905